Synthesis and degradation of ketone bodies in Helicobacter mustelae (strain ATCC 43772 / LMG 18044 / NCTC 12198 / 12198)
Subsystem of Path2Models BMID000000141355, a genome-scale metabolic model of Helicobacter mustelae (strain ATCC 43772 / LMG 18044 / NCTC 12198 / 12198). It holds 3 reactions and 5 genes.
The model assigns no subsystems; reactions are grouped by the KEGG pathway of their KEGG reaction, so a group may be only a fragment of its pathway. Arrows are two-way because the pipeline did not curate directions.

1. (R)-3-Hydroxybutanoate:NAD+ oxidoreductase (MNXR943_i), EC 1.1.1.30
   (R)-3-hydroxybutanoate + NAD(+) ⇌ H(+) + NADH(2-) + acetoacetate  (intracellular)
   Genes: HMU10830 or MetaCyc_GJBK_1109_MONOMER

2. succinyl-CoA:acetoacetate CoA-transferase (MNXR3946_i), EC 2.8.3.5
   acetoacetate + succinyl-CoA(5-) ⇌ acetoacetyl-CoA(4-) + succinate(2-)  (intracellular)
   Genes: HMU10790 or HMU10800

3. Acetyl-CoA:acetyl-CoA C-acetyltransferase (MNXR341_i), EC 2.3.1.16, 2.3.1.9
   CoA + acetoacetyl-CoA(4-) ⇌ 2 acetyl-CoA(4-)  (intracellular)
   Genes: HMU10780

Genes: HMU10780, HMU10830, MetaCyc_GJBK_1109_MONOMER, HMU10790, HMU10800